Soybean_GSMM (LucianaMartins26/DielModels): 9-lipoxygenase and 9-allene oxide synthase pathway
Organism: an organism or community that the file does not name
3 reactions and 2 genes.
The model file names no subsystems; reactions are grouped by the subsystem or pathway that their identifiers have in BiGG, VMH, KEGG or MetaCyc, so a group may be only a fragment of its pathway.

reaction | equation | compartment | EC | gene rule | PMID
RXN-8499 | (9S)-HPODE → 9,10-epoxy-10,12Z-octadecadienoate + H2O | cytosol | - | GN7V-50135 or GN7V-54278 | -
RXN-8501 | 9,10-epoxy-10,12Z-octadecadienoate + H2O → α-ketol | cytosol | - | - | -
rxn07655 | 9(S)-HPOTE → 9,10-epoxy-10,12Z,15Z-octadecatrienoate + H2O | cytosol | - | GN7V-50135 or GN7V-54278 | -